Generic genome-scale metabolic model of Homo sapiens (saracardoso/Metabolic_Models): Transport reactions (part 9 of 19)
Organism: Homo sapiens
4035 reactions and 586 genes.

1418. Tyrosine Transport by B0At3
   chloride [extracellular] + Na+ [extracellular] + tyrosine [extracellular] -> chloride [cytosol] + Na+ [cytosol] + tyrosine [cytosol]
   Genes: CLTRN and SLC6A18

1419. HMR_9597
   chloride [extracellular] + methionine [extracellular] + 2 Na+ [extracellular] -> chloride [cytosol] + methionine [cytosol] + 2 Na+ [cytosol]
   Genes: SLC6A9 or SLC6A14

1420. Methionine Transport by B0At3
   chloride [extracellular] + methionine [extracellular] + Na+ [extracellular] -> chloride [cytosol] + methionine [cytosol] + Na+ [cytosol]
   Genes: CLTRN and SLC6A18

1421. Transport of L-Phenylalanine by Atb0 Transporter
   chloride [extracellular] + 2 Na+ [extracellular] + phenylalanine [extracellular] -> chloride [cytosol] + 2 Na+ [cytosol] + phenylalanine [cytosol]
   Genes: SLC6A14
   Evidence: PMID 18195088

1422. HMR_5115
   phenylalanine [cytosol] + H+ [inner mitochondria] -> H+ [mitochondria] + phenylalanine [mitochondria]

1423. HMR_5116
   phenylalanine [mitochondria] + H+ [inner mitochondria] -> H+ [mitochondria] + phenylalanine [cytosol]

1424. Transport of Methyl-Histidine by System L Transport (Lat2), EC 3.1.1.4
   phenylalanine [cytosol] + 3-Methylhistidine [extracellular] <-> phenylalanine [extracellular] + 3-Methylhistidine [cytosol]
   Evidence: PMID 2506342

1425. Transport of Methyl-Histidine by System N Transport, EC 3.1.1.4
   Na+ [cytosol] + 3-Methylhistidine [cytosol] <-> Na+ [extracellular] + 3-Methylhistidine [extracellular]
   Evidence: PMID 2506342

1426. Transport of Methyl-Histidine by System L Transport (Lat1), EC 3.1.1.4
   leucine [cytosol] + 3-Methylhistidine [extracellular] <-> leucine [extracellular] + 3-Methylhistidine [cytosol]
   Evidence: PMID 2506342

1427. Leucine Transport by B0At3
   chloride [extracellular] + leucine [extracellular] + Na+ [extracellular] -> chloride [cytosol] + leucine [cytosol] + Na+ [cytosol]
   Genes: CLTRN and SLC6A18

1428. Hydrolysis of Leucylleucine, EC 3.4.13
   H2O + Leucylleucine <-> 2 leucine  (cytosol)
   Genes: LAP3
   Evidence: PMID 1908238, 1931152

1429. Transport of 3-O-Methyldopa
   leucine [cytosol] + 3-O-methyldopa [extracellular] <-> 3-O-methyldopa [cytosol] + leucine [extracellular]
   Evidence: PMID 2095572

1430. Transport of 3-Methoxy-Tyrosine into Mitochondrial
   3-O-methyldopa [cytosol] -> 3-O-methyldopa [mitochondria]

1431. Transport of Phenylalanine by Y+Lat1 Or Y+Lat2 with Symport of H
   arginine [cytosol] + H+ [extracellular] + phenylalanine [extracellular] -> arginine [extracellular] + H+ [cytosol] + phenylalanine [cytosol]
   Genes: (SLC7A6 and SLC3A2) or (SLC7A7 and SLC3A2)
   Evidence: PMID 11546643, 18195088

1432. Phenylalanine Transport by B0At3
   chloride [extracellular] + Na+ [extracellular] + phenylalanine [extracellular] -> chloride [cytosol] + Na+ [cytosol] + phenylalanine [cytosol]
   Genes: CLTRN and SLC6A18

1433. HMR_6321
   H+ [cytosol] + lysine [mitochondria] -> H+ [mitochondria] + lysine [cytosol]
   Genes: SLC25A15 or SLC25A2
   Evidence: PMID 14598172, 8132483

1434. HMR_8917
   lysine [extracellular] + Na+ [extracellular] -> lysine [cytosol] + Na+ [cytosol]
   Genes: SLC22A5 or SLC6A14

1435. HMR_9596
   chloride [extracellular] + lysine [extracellular] + 2 Na+ [extracellular] -> chloride [cytosol] + lysine [cytosol] + 2 Na+ [cytosol]
   Genes: SLC6A9 or SLC6A14

1436. HMR_6325
   histidine [cytosol] + H+ [inner mitochondria] -> H+ [mitochondria] + histidine [mitochondria]
   Genes: SLC25A2

1437. HMR_6326
   histidine [mitochondria] + H+ [inner mitochondria] -> H+ [mitochondria] + histidine [cytosol]
   Genes: SLC25A2
   Evidence: PMID 14598172, 8132483

1438. HMR_6384
   H+ [cytosol] + histidine [extracellular] + Na+ [extracellular] -> H+ [extracellular] + histidine [cytosol] + Na+ [cytosol]
   Genes: SLC38A5 or SLC38A2 or SLC6A14
   Evidence: PMID 12845534

1439. HMR 9593
   chloride [extracellular] + histidine [extracellular] + 2 Na+ [extracellular] -> chloride [cytosol] + histidine [cytosol] + 2 Na+ [cytosol]
   Genes: SLC6A9 or SLC6A14

1440. HMR_6379
   homoserine [extracellular] + Na+ [extracellular] -> homoserine [cytosol] + Na+ [cytosol]
   Genes: SLC7A2 or SLC7A1 or SLC7A3
   Evidence: PMID 12845534, 10823827, 11452978, 15632147

1441. Transport of L-Homoserine, Mitochondrial
   homoserine [mitochondria] <-> homoserine [cytosol]

1442. HMR_6383
   H+ [cytosol] + homoserine [extracellular] + Na+ [extracellular] -> H+ [extracellular] + homoserine [cytosol] + Na+ [cytosol]
   Genes: SLC7A2 or SLC7A1 or SLC7A3
   Evidence: PMID 12845534

1443. HMR_4982
   sarcosine [cytosol] <-> sarcosine [extracellular]
   Evidence: PMID 11004451, 4684694, 5096515, 7388024

1444. HMR_8731
   sarcosine [cytosol] <-> sarcosine [mitochondria]

1445. HMR_3850
   sarcosine [cytosol] <-> sarcosine [peroxisome]

1446. HMR_9616
   chloride [extracellular] + glycine [extracellular] + Na+ [extracellular] -> chloride [cytosol] + glycine [cytosol] + Na+ [cytosol]
   Genes: SLC6A5 or SLC6A9

1447. Transport of L-Glutamine by Atb0 Transporter
   chloride [extracellular] + glutamine [extracellular] + 2 Na+ [extracellular] -> chloride [cytosol] + glutamine [cytosol] + 2 Na+ [cytosol]
   Genes: SLC6A14
   Evidence: PMID 18195088

1448. Glutamine Transport by B0At3
   chloride [extracellular] + glutamine [extracellular] + Na+ [extracellular] -> chloride [cytosol] + glutamine [cytosol] + Na+ [cytosol]
   Genes: CLTRN and SLC6A18

1449. Diffusion of Putriscine into the Endothelial Cells
   putrescine [extracellular] <-> putrescine [cytosol]
   Evidence: PMID 9505881, 11564949

1450. HMR_4959
   putrescine [cytosol] <-> putrescine [mitochondria]
   Evidence: PMID 1526979

1451. Transport of Hydroxy-Proline
   alanine [extracellular] + Na+ [extracellular] + trans-4-hydroxy-L-proline [cytosol] -> alanine [cytosol] + Na+ [cytosol] + trans-4-hydroxy-L-proline [extracellular]
   Genes: SLC1A4
   Evidence: PMID 14502423, 17475673

1452. Transport of L-Oh-Proline by the Apical Imino Amino Acid Transporters in Kidney And Intestine
   chloride [extracellular] + 2 Na+ [extracellular] + trans-4-hydroxy-L-proline [extracellular] -> chloride [cytosol] + 2 Na+ [cytosol] + trans-4-hydroxy-L-proline [cytosol]
   Genes: CLTRN and SLC6A20
   Evidence: PMID 19657969, 15632147, 18195088, 18400692, 19184091

1453. Transport of Trans-4-Hydroxy-L-Proline
   trans-4-hydroxy-L-proline [extracellular] <-> trans-4-hydroxy-L-proline [mitochondria]

1454. Alanine Transport by B0At3
   alanine [extracellular] + chloride [extracellular] + Na+ [extracellular] -> alanine [cytosol] + chloride [cytosol] + Na+ [cytosol]
   Genes: CLTRN and SLC6A18

1455. HMR_9601
   beta-alanine [extracellular] + chloride [extracellular] + 2 Na+ [extracellular] -> beta-alanine [cytosol] + chloride [cytosol] + 2 Na+ [cytosol]
   Genes: SLC6A6 or SLC6A9 or SLC6A14

1456. HMR_7736
   ATP [cytosol] + 3 beta-alanine [cytosol] + H2O [cytosol] -> ADP [cytosol] + 3 beta-alanine [extracellular] + H+ [cytosol] + Pi [cytosol]
   Genes: SLC32A1

1457. HMR_4952
   beta-alanine [extracellular] -> beta-alanine [cytosol]
   Evidence: PMID 10721894, 11787643, 12269802, 12504794, 16955229, 17401668, 18599538, 3132542, 487087, 551321, 6418146, 7731061, 8010975, 8382624, 8654117, 8899554, 911815, 917262

1458. HMR_4953
   beta-alanine [cytosol] <-> beta-alanine [mitochondria]
   Evidence: PMID 10721894, 11787643, 12269802, 12504794, 16955229, 17401668, 18599538, 3132542, 487087, 551321, 6418146, 7731061, 8010975, 8382624, 8654117, 8899554, 911815, 917262

1459. B-Alanine Secretion via Secretory Vesicle (ATP Driven), EC 2.3.1.65
   ATP [cytosol] + beta-alanine [cytosol] + H2O [cytosol] -> ADP [cytosol] + beta-alanine [extracellular] + H+ [cytosol] + Pi [cytosol]
   Genes: SLC32A1
   Evidence: PMID 12750892, 15383652

1460. HMR 9602
   beta-alanine [extracellular] + 2 chloride [extracellular] + 3 Na+ [extracellular] -> beta-alanine [cytosol] + 2 chloride [cytosol] + 3 Na+ [cytosol]
   Genes: SLC6A12

1461. Transport of Beta Alanine by Pat1 in Renal And Intestinal Cells
   beta-alanine [extracellular] + H+ [extracellular] -> beta-alanine [cytosol] + H+ [cytosol]
   Genes: SLC36A1
   Evidence: PMID 17123464, 18400692, 15345686, 18195088

1462. HMR 9603
   betaine [extracellular] + 2 chloride [extracellular] + 3 Na+ [extracellular] -> betaine [cytosol] + 2 chloride [cytosol] + 3 Na+ [cytosol]
   Genes: SLC6A12

1463. HMR 9613
   4-aminobutyrate [extracellular] + chloride [extracellular] + 2 Na+ [extracellular] -> 4-aminobutyrate [cytosol] + chloride [cytosol] + 2 Na+ [cytosol]
   Genes: SLC6A13 or SLC6A11 or SLC6A1

1464. HMR 9620
   chloride [extracellular] + choline [extracellular] + Na+ [extracellular] -> chloride [cytosol] + choline [cytosol] + Na+ [cytosol]
   Genes: SLC5A7

1465. HMR_4954
   choline [cytosol] <-> choline [extracellular]
   Genes: SLC44A1 or SLC22A2 or SLC44A2 or SLC44A5 or SLC44A3 or SLC22A1 or SLC22A5 or SLC44A4
   Evidence: PMID 16636297, 18632827, 8707261

1466. HMR_7734
   choline [extracellular] + Na+ [extracellular] -> choline [cytosol] + Na+ [cytosol]
   Genes: SLC5A7

1467. HMR_8657
   choline [cytosol] <-> choline [mitochondria]

1468. HMR_8361
   choline [cytosol] <-> choline [nucleus]

1469. HMR_8524
   choline [cytosol] <-> choline [Golgi apparatus]

1470. HMR_8526
   choline [cytosol] <-> choline [endoplasmic reticulum]

1471. Chloride Transport via Hydroxide Antiport (2:1), EC 2.7.3.2
   2 chloride [extracellular] + H2O [cytosol] -> 2 chloride [cytosol] + H2O [extracellular]
   Genes: SLC26A6
   Evidence: PMID 12759755

1472. Neurotransmitter:Sodium Symporter (Nss) Tcdb:2.A.22.3.3, EC 2.3.1.86
   chloride [extracellular] + Na+ [extracellular] + taurine [extracellular] -> chloride [cytosol] + Na+ [cytosol] + taurine [cytosol]
   Genes: SLC6A6
   Evidence: PMID 12719981

1473. HMR_4986
   taurine [cytosol] <-> taurine [peroxisome]
   Genes: SLC6A6

1474. HMR_5452
   Na+ [cytosol] + taurine [cytosol] <-> Na+ [peroxisome] + taurine [peroxisome]
   Genes: SLC6A6

1475. Secretion of Taurine
   taurine [cytosol] -> taurine [extracellular]
   Evidence: PMID 14992263

1476. HMR_5451
   2 Na+ [extracellular] + taurine [extracellular] -> 2 Na+ [cytosol] + taurine [cytosol]
   Genes: SLC6A6

1477. Transport of Taurine by Pat1
   H+ [extracellular] + taurine [extracellular] -> H+ [cytosol] + taurine [cytosol]
   Genes: SLC36A1
   Evidence: PMID 19074966, 18195088, 18400692, 15345686, 17123464

1478. Transport of Guanidinoacetic Acid
   chloride [extracellular] + 2 Na+ [extracellular] + guanidinoacetate [extracellular] -> chloride [cytosol] + guanidinoacetate [cytosol] + 2 Na+ [cytosol]

1479. Transport of Guanidinoacetic Acid
   guanidinoacetate [extracellular] <-> guanidinoacetate [cytosol]

1480. Transport of L-Cysteate, Diffusion
   L-cysteate [cytosol] -> L-cysteate [mitochondria]

1481. HMR 7903
   malonate [cytosol] <-> malonate [extracellular]

1482. Facilitated Diffusion
   L-carnitine [cytosol] + linoleic-carnitine [peroxisome] -> L-carnitine [peroxisome] + linoleic-carnitine [cytosol]
   Evidence: PMID 14598172, 1735445, 18406340, 1988962, 2351134, 2355017, 6361812, 7892212, 8132483

1483. Transport of Linoleyl Carnitine, Sodium Symport, EC 3.1.1.4
   linoleic-carnitine [cytosol] + Na+ [cytosol] <-> Na+ [extracellular] + linoleic-carnitine [extracellular]

1484. Transport of Linoleyl Carnitine, Diffusion
   linoleic-carnitine [cytosol] <-> linoleic-carnitine [extracellular]

1485. Transport of Linoleyl Carnitine
   linoleic-carnitine [extracellular] <-> linoleic-carnitine [cytosol]

1486. Facilitated Diffusion
   L-carnitine [cytosol] + arachidonyl-carnitine [peroxisome] -> arachidonyl-carnitine [cytosol] + L-carnitine [peroxisome]
   Evidence: PMID 14598172, 1735445, 18406340, 1988962, 2351134, 2355017, 6361812, 7892212, 8132483

1487. Utilized Transport
   L-carnitine [endoplasmic reticulum] + oleate [cytosol] <-> L-carnitine [cytosol] + oleate [endoplasmic reticulum]
   Evidence: PMID 17466261

1488. Utilized Transport
   L-carnitine [endoplasmic reticulum] + stearidonic acid [cytosol] <-> L-carnitine [cytosol] + stearidonic acid [endoplasmic reticulum]
   Evidence: PMID 17466261

1489. Utilized Transport
   L-carnitine [endoplasmic reticulum] + linoleate [cytosol] <-> L-carnitine [cytosol] + linoleate [endoplasmic reticulum]
   Evidence: PMID 17466261

1490. Utilized Transport
   gamma-linolenate [endoplasmic reticulum] + L-carnitine [cytosol] -> gamma-linolenate [cytosol] + L-carnitine [endoplasmic reticulum]
   Evidence: PMID 17466261

1491. HMR_0403
   ATP [cytosol] + gamma-linolenate [cytosol] + H2O [cytosol] -> ADP [cytosol] + gamma-linolenate [extracellular] + H+ [cytosol] + Pi [cytosol]
   Genes: ABCA1
   Evidence: PMID 16858612

1492. HMR_0400
   gamma-linolenate [extracellular] -> gamma-linolenate [cytosol]
   Genes: SLC27A6 or FABP3 or SLC27A1 or CD36 or SLC27A3 or FABP2 or FABP1 or FABP7 or FABP5 or SLC27A4 or FABP6 or FABP4 or FABP12 or FABP9
   Evidence: PMID 12883891, 12856180, 11023036, 1554704, 18021224, 4553030, 793184, 8725559, 8781017, 12739169

1493. Utilized Transport
   L-carnitine [endoplasmic reticulum] + palmitolate [cytosol] <-> L-carnitine [cytosol] + palmitolate [endoplasmic reticulum]
   Evidence: PMID 17466261

1494. Utilized Transport
   L-carnitine [cytosol] + linolenate [endoplasmic reticulum] -> L-carnitine [endoplasmic reticulum] + linolenate [cytosol]
   Evidence: PMID 17466261

1495. HMR_0351
   ATP [cytosol] + H2O [cytosol] + linolenate [cytosol] -> ADP [cytosol] + H+ [cytosol] + linolenate [extracellular] + Pi [cytosol]
   Genes: ABCA1
   Evidence: PMID 16858612

1496. HMR_0348
   linolenate [extracellular] -> linolenate [cytosol]
   Genes: SLC27A6 or FABP3 or SLC27A1 or CD36 or SLC27A3 or FABP2 or FABP1 or FABP7 or FABP5 or SLC27A4 or FABP6 or FABP4 or FABP12 or FABP9
   Evidence: PMID 12883891, 12856180, 11023036, 1554704, 18021224, 4553030, 793184, 8725559, 8781017, 12739169

1497. Utilized Transport
   dihomo-gamma-linolenate [endoplasmic reticulum] + L-carnitine [cytosol] -> dihomo-gamma-linolenate [cytosol] + L-carnitine [endoplasmic reticulum]
   Evidence: PMID 17466261

1498. HMR_0407
   ATP [cytosol] + dihomo-gamma-linolenate [cytosol] + H2O [cytosol] -> ADP [cytosol] + dihomo-gamma-linolenate [extracellular] + H+ [cytosol] + Pi [cytosol]
   Genes: ABCA1
   Evidence: PMID 16858612

1499. HMR_0404
   dihomo-gamma-linolenate [extracellular] -> dihomo-gamma-linolenate [cytosol]
   Genes: SLC27A6 or FABP3 or SLC27A1 or CD36 or SLC27A3 or FABP2 or FABP1 or FABP7 or FABP5 or SLC27A4 or FABP6 or FABP4 or FABP12 or FABP9
   Evidence: PMID 12856180, 12883891, 11023036, 1554704, 18021224, 4553030, 793184, 8725559, 8781017, 12739169

1500. Transport of Hexadecenoate (N-C16:1) via Carnitine Antiport, EC 2.7.8.27
   L-carnitine [extracellular] + palmitolate [cytosol] <-> L-carnitine [cytosol] + palmitolate [extracellular]
   Evidence: PMID 22041191

1501. HMR_0225
   palmitolate [extracellular] -> palmitolate [cytosol]
   Genes: SLC27A6 or FABP3 or SLC27A1 or CD36 or SLC27A3 or FABP2 or FABP1 or FABP7 or FABP5 or SLC27A4 or FABP6 or FABP4 or FABP12 or FABP9
   Evidence: PMID 12856180, 12883891, 11023036, 1554704, 18021224, 4553030, 793184, 8725559, 8781017, 12739169

1502. HMR_0231
   ATP [cytosol] + H2O [cytosol] + palmitolate [cytosol] -> ADP [cytosol] + H+ [cytosol] + palmitolate [extracellular] + Pi [cytosol]
   Genes: ABCA1
   Evidence: PMID 16858612

1503. Transport of Octadecenoyl Coeznyme A into the Enterocytes
   2 oleate [cytosol] <-> 2 oleate [endoplasmic reticulum]
   Genes: FABP1
   Evidence: PMID 9555061, 9054409, 9082452

1504. Palmitate Er Export
   palmitate [endoplasmic reticulum] -> palmitate [cytosol]

1505. HMR_0224
   ATP [cytosol] + H2O [cytosol] + palmitate [cytosol] -> ADP [cytosol] + H+ [cytosol] + palmitate [extracellular] + Pi [cytosol]
   Genes: ABCA1
   Evidence: PMID 16858612

1506. HMR_0216
   palmitate [extracellular] -> palmitate [cytosol]
   Genes: SLC27A6 or FABP3 or SLC27A1 or CD36 or SLC27A3 or FABP2 or FABP1 or FABP7 or FABP5 or SLC27A4 or FABP6 or FABP4 or FABP12 or FABP9
   Evidence: PMID 12883891, 12856180, 11023036, 1554704, 18021224, 4553030, 793184, 8725559, 8781017, 12739169

1507. ATP-Binding Cassette (ABC) Tcdb:3.A.1.203.3
   ATP [cytosol] + H2O [cytosol] + palmitate [cytosol] -> ADP [cytosol] + H+ [cytosol] + palmitate [peroxisome] + Pi [cytosol]
   Genes: ABCD1
   Evidence: PMID 18619829

1508. HMR_9678
   palmitate [peroxisome] -> palmitate [cytosol]

1509. HMR_8939, EC 6.2.1.-
   Na+ [extracellular] + palmitate [extracellular] -> Na+ [cytosol] + palmitate [cytosol]
   Genes: SLC27A6 or SLC27A1 or SLC27A3 or SLC27A4

1510. Transport of Hexadecanoate, EC 6.2.1.3
   ATP [cytosol] + CoA [cytosol] + palmitate [extracellular] -> AMP [cytosol] + palmitoyl-CoA [cytosol] + PPi [cytosol]
   Genes: SLC27A4

1511. HMR_3011
   ATP [cytosol] + H2O [cytosol] + palmitoyl-CoA [cytosol] -> ADP [cytosol] + H+ [cytosol] + palmitoyl-CoA [peroxisome] + Pi [cytosol]
   Genes: IDH3G or PDZD4 or ABCD1 or SLC6A8 or PNCK or DUSP9 or SSR4 or SRPK3 or BCAP31 or PLXNB3 or L1CAM
   Evidence: PMID 18619829

1512. Fatty Acid Intracellular Transport
   palmitoyl-CoA [cytosol] <-> palmitoyl-CoA [peroxisome]

1513. Transport of Palmitoyl Coenzyme A
   2 palmitoyl-CoA [cytosol] <-> 2 palmitoyl-CoA [endoplasmic reticulum]
   Genes: FABP1
   Evidence: PMID 9555061, 9054409, 9082452

1514. ATP-Binding Cassette (ABC) Tcdb:3.A.1.203.3
   arachidonate [cytosol] + ATP [cytosol] + H2O [cytosol] -> ADP [cytosol] + arachidonate [peroxisome] + H+ [cytosol] + Pi [cytosol]
   Genes: ABCD1
   Evidence: PMID 18619829

1515. HMR_8943, EC 6.2.1.-
   arachidonate [extracellular] + Na+ [extracellular] -> arachidonate [cytosol] + Na+ [cytosol]
   Genes: SLC27A6 or SLC27A1 or SLC27A3 or SLC27A4

1516. Arachidonate (N-C18:1) Transport by FATP
   arachidonate [extracellular] + ATP [cytosol] + CoA [cytosol] -> AMP [cytosol] + arachidonyl-CoA [cytosol] + PPi [cytosol]
   Genes: SLC27A1 or SLC27A4

1517. HMR_3014
   arachidonyl-CoA [cytosol] + ATP [cytosol] + H2O [cytosol] -> ADP [cytosol] + arachidonyl-CoA [peroxisome] + H+ [cytosol] + Pi [cytosol]
   Genes: IDH3G or PDZD4 or ABCD1 or SLC6A8 or PNCK or DUSP9 or SSR4 or SRPK3 or BCAP31 or PLXNB3 or L1CAM
   Evidence: PMID 18619829

1518. Fatty Acid Intracellular Transport, EC 2.3.1.21
   arachidonyl-CoA [cytosol] <-> arachidonyl-CoA [peroxisome]

1519. HMR_8660
   cholate [extracellular] + 2 Na+ [extracellular] -> cholate [cytosol] + 2 Na+ [cytosol]
   Genes: SLC10A1 or SLC10A2

1520. Cholate Coenzyme A Ligase, EC 6.2.1.7
   cholate [mitochondria] -> cholate [cytosol]
   Genes: SLC27A5 or SLC27A2
   Evidence: PMID 12543708

1521. HMR_1679
   5beta-cholestane-3alpha,7alpha-diol [cytosol] <-> 5beta-cholestane-3alpha,7alpha-diol [mitochondria]
   Evidence: PMID 12543708

1522. HMR_1694, EC 2.3.1.176, 2.3.1.16
   3alpha,7alpha-dihydroxy-5beta-cholestanate [cytosol] <-> 3alpha,7alpha-dihydroxy-5beta-cholestanate [mitochondria]
   Genes: ACAA1 or HADHB or MYO5B or ACAA2
   Evidence: PMID 12543708

1523. Lipid, Flip-Flop Intracellular Transport, EC 4.1.1.34
   3alpha,7alpha-dihydroxy-5beta-cholestanate [mitochondria] <-> 3alpha,7alpha-dihydroxy-5beta-cholestanate [peroxisome]
   Evidence: PMID 12840657

1524. HMR_1695
   3alpha,7alpha-dihydroxy-5beta-cholestanate [cytosol] <-> 3alpha,7alpha-dihydroxy-5beta-cholestanate [endoplasmic reticulum]
   Evidence: PMID 12543708

1525. HMR_1696
   3alpha,7alpha-dihydroxy-5beta-cholestanate [cytosol] + ATP [cytosol] + H2O [cytosol] -> 3alpha,7alpha-dihydroxy-5beta-cholestanate [peroxisome] + ADP [cytosol] + H+ [cytosol] + Pi [cytosol]
   Genes: ABCD3
   Evidence: PMID 17173541

1526. HMR 1701
   25(R)DHCA-CoA [cytosol] <-> 25(R)DHCA-CoA [peroxisome]
   Evidence: PMID 12543708

1527. HMR_1702
   25(R)DHCA-CoA [endoplasmic reticulum] + 2 ATP [endoplasmic reticulum] + 2 H2O [endoplasmic reticulum] -> 25(R)DHCA-CoA [peroxisome] + 2 ADP [endoplasmic reticulum] + 2 H+ [endoplasmic reticulum] + 2 Pi [endoplasmic reticulum]
   Evidence: PMID 12543708, 17034878

1528. HMR_1717
   chenodeoxycholoyl-CoA [cytosol] <-> chenodeoxycholoyl-CoA [peroxisome]
   Evidence: PMID 10884298, 6469982

1529. HMR_1725
   chenodeoxycholoyl-CoA [cytosol] <-> chenodeoxycholoyl-CoA [endoplasmic reticulum]
   Evidence: PMID 10884298, 6469982

1530. HMR 1744
   5beta-cholestan-3alpha,7alpha,12alpha,24(S)-tetrol [cytosol] -> 5beta-cholestan-3alpha,7alpha,12alpha,24(S)-tetrol [mitochondria]
   Evidence: PMID 12543708

1531. HMR 1745
   5beta-cholestan-3alpha,7alpha,24(S)-triol [cytosol] -> 5beta-cholestan-3alpha,7alpha,24(S)-triol [mitochondria]
   Evidence: PMID 12543708

1532. HMR 1752
   tetraHCA [mitochondria] -> tetraHCA [cytosol]
   Evidence: PMID 12543708

1533. HMR 1753
   3,7,24THCA [mitochondria] -> 3,7,24THCA [cytosol]
   Evidence: PMID 12543708

1534. HMR 1758
   25(R)TetraHCA-CoA [cytosol] -> 25(R)TetraHCA-CoA [peroxisome]
   Evidence: PMID 12543708

1535. HMR 1759
   3,7,24THCA-CoA [cytosol] -> 3,7,24THCA-CoA [peroxisome]
   Evidence: PMID 12543708

1536. HMR 1764
   27-hydroxycholesterol [cytosol] <-> 27-hydroxycholesterol [mitochondria]

1537. HMR_1772
   5beta-cholestane-3alpha,7alpha,12alpha,26-tetrol [cytosol] <-> 5beta-cholestane-3alpha,7alpha,12alpha,26-tetrol [mitochondria]
   Evidence: PMID 12543708

1538. HMR_1774
   5beta-cholestane-3alpha,7alpha,26-triol [cytosol] -> 5beta-cholestane-3alpha,7alpha,26-triol [mitochondria]
   Evidence: PMID 12543708

1539. HMR_1854
   chenodiol [cytosol] <-> chenodiol [endoplasmic reticulum]
   Evidence: PMID 15975683

1540. HMR_1857
   2 ATP [peroxisome] + 2 H2O [peroxisome] + taurocholate [peroxisome] -> 2 ADP [peroxisome] + 2 H+ [peroxisome] + 2 Pi [peroxisome] + taurocholate [extracellular]
   Evidence: PMID 12663868, 14716480, 15209530, 15297262, 1599411, 17416343, 9068608

1541. HMR_1855
   Na+ [extracellular] + taurocholate [extracellular] -> Na+ [cytosol] + taurocholate [cytosol]
   Genes: SLC10A1
   Evidence: PMID 6469982

1542. Bile Acid Transport by ABCa8
   ATP [cytosol] + H2O [cytosol] + taurocholate [extracellular] -> ADP [cytosol] + H+ [cytosol] + Pi [cytosol] + taurocholate [cytosol]
   Genes: ABCA8

1543. HMR_1861
   2 ATP [peroxisome] + 2 H2O [peroxisome] + taurochenodeoxycholate [peroxisome] -> 2 ADP [peroxisome] + 2 H+ [peroxisome] + 2 Pi [peroxisome] + taurochenodeoxycholate [extracellular]
   Evidence: PMID 15297262, 17416343

1544. Bile Acid Intracellular Transport, EC 4.2.1.17
   taurochenodeoxycholate [extracellular] <-> taurochenodeoxycholate [cytosol]

1545. Bile Acid Intracellular Transport
   taurochenodeoxycholate [peroxisome] <-> taurochenodeoxycholate [cytosol]

1546. HMR_4271, EC 1.6.1.1, 1.6.1.2
   NADH [mitochondria] + NADP+ [mitochondria] + H+ [inner mitochondria] -> H+ [mitochondria] + NAD+ [mitochondria] + NADPH [mitochondria]
   Genes: NNT
   Evidence: PMID 10216162, 12223207

1547. HMR_0004
   1-acylglycerol-chylomicron pool [extracellular] -> 1-acylglycerol-chylomicron pool [cytosol]

1548. HMR 0015
   NEFA blood pool in -> 0.0048 (10Z)-heptadecenoic acid + 0.0016 (11Z,14Z)-eicosadienoic acid + 0.0016 (11Z,14Z,17Z)-eicosatrienoic acid + 0.0001 (13Z)-eicosenoic acid + 0.0001 (13Z)-octadecenoic acid + 0.0001 (13Z,16Z)-docosadienoic acid + 0.0001 (4Z,7Z,10Z,13Z,16Z)-DPA + 0.0001 (6Z,9Z)-octadecadienoic acid + 0.0001 (6Z,9Z,12Z,15Z,18Z)-TPA + 0.0001 (6Z,9Z,12Z,15Z,18Z,21Z)-THA + 0.0001 (7Z)-octadecenoic acid + 0.0001 (7Z)-tetradecenoic acid + 0.0001 (9E)-tetradecenoic acid + 0.0001 (9Z,12Z,15Z,18Z)-TTA + 0.0001 (9Z,12Z,15Z,18Z,21Z)-TPA + 0.0001 10,13,16,19-docosatetraenoic acid + 0.0001 10,13,16-docosatriynoic acid + 0.0001 12,15,18,21-tetracosatetraenoic acid + 0.0001 13,16,19-docosatrienoic acid + 0.0001 7-palmitoleic acid + 0.0001 8,11-eicosadienoic acid + 0.0001 9-eicosenoic acid + 0.0001 9-heptadecylenic acid + 0.0017 adrenic acid + 0.0137 arachidonate + 0.0007 behenic acid + 0.0005 cerotic acid + 0.0001 cis-cetoleic acid + 0.0002 cis-erucic acid + 0.0001 cis-gondoic acid + 0.0001 cis-vaccenic acid + 0.0046 DHA + 0.0025 dihomo-gamma-linolenate + 0.0019 DPA + 0.0011 eicosanoate + 0.0001 elaidate + 0.002 EPA + 0.0048 gamma-linolenate + 0.0001 henicosanoic acid + 0.0034 lauric acid + 0.0012 lignocerate + 0.071 linoleate + 0.0005 linolenate + 0.0056 margaric acid + 0.0005 mead acid + 0.0283 myristic acid + 0.0003 nervonic acid + 0.0001 nonadecylic acid + 0.3746 oleate + 0.0001 omega-3-arachidonic acid + 0.2949 palmitate + 0.0686 palmitolate + 0.003 pentadecylic acid + 0.0001 physeteric acid + 0.1031 stearate + 0.0001 stearidonic acid + 0.0002 tricosanoic acid + 0.0001 tridecylic acid + 0.0001 ximenic acid  (extracellular)

1549. HMR 0240
   (10Z)-heptadecenoic acid [extracellular] -> (10Z)-heptadecenoic acid [cytosol]
   Genes: SLC27A6 or FABP3 or SLC27A1 or CD36 or SLC27A3 or FABP2 or FABP1 or FABP7 or FABP5 or SLC27A4 or FABP6 or FABP4 or FABP12 or FABP9

1550. HMR 0243
   (10Z)-heptadecenoic acid [cytosol] + ATP [cytosol] + H2O [cytosol] -> (10Z)-heptadecenoic acid [extracellular] + ADP [cytosol] + H+ [cytosol] + Pi [cytosol]
   Genes: ABCA1

1551. HMR 0428
   (11Z,14Z)-eicosadienoic acid [extracellular] -> (11Z,14Z)-eicosadienoic acid [cytosol]
   Genes: SLC27A6 or FABP3 or SLC27A1 or CD36 or SLC27A3 or FABP2 or FABP1 or FABP7 or FABP5 or SLC27A4 or FABP6 or FABP4 or FABP12 or FABP9

1552. HMR 0431
   (11Z,14Z)-eicosadienoic acid [cytosol] + ATP [cytosol] + H2O [cytosol] -> (11Z,14Z)-eicosadienoic acid [extracellular] + ADP [cytosol] + H+ [cytosol] + Pi [cytosol]
   Genes: ABCA1

1553. HMR 0380
   (11Z,14Z,17Z)-eicosatrienoic acid [extracellular] -> (11Z,14Z,17Z)-eicosatrienoic acid [cytosol]
   Genes: SLC27A6 or FABP3 or SLC27A1 or CD36 or SLC27A3 or FABP2 or FABP1 or FABP7 or FABP5 or SLC27A4 or FABP6 or FABP4 or FABP12 or FABP9

1554. HMR 0383
   (11Z,14Z,17Z)-eicosatrienoic acid [cytosol] + ATP [cytosol] + H2O [cytosol] -> (11Z,14Z,17Z)-eicosatrienoic acid [extracellular] + ADP [cytosol] + H+ [cytosol] + Pi [cytosol]
   Genes: ABCA1

1555. HMR 0288
   (13Z)-eicosenoic acid [extracellular] -> (13Z)-eicosenoic acid [cytosol]
   Genes: SLC27A6 or FABP3 or SLC27A1 or CD36 or SLC27A3 or FABP2 or FABP1 or FABP7 or FABP5 or SLC27A4 or FABP6 or FABP4 or FABP12 or FABP9

1556. HMR 0291
   (13Z)-eicosenoic acid [cytosol] + ATP [cytosol] + H2O [cytosol] -> (13Z)-eicosenoic acid [extracellular] + ADP [cytosol] + H+ [cytosol] + Pi [cytosol]
   Genes: ABCA1

1557. HMR 0254
   (13Z)-octadecenoic acid [extracellular] -> (13Z)-octadecenoic acid [cytosol]
   Genes: SLC27A6 or FABP3 or SLC27A1 or CD36 or SLC27A3 or FABP2 or FABP1 or FABP7 or FABP5 or SLC27A4 or FABP6 or FABP4 or FABP12 or FABP9

1558. HMR 0257
   (13Z)-octadecenoic acid [cytosol] + ATP [cytosol] + H2O [cytosol] -> (13Z)-octadecenoic acid [extracellular] + ADP [cytosol] + H+ [cytosol] + Pi [cytosol]
   Genes: ABCA1

1559. HMR 0432
   (13Z,16Z)-docosadienoic acid [extracellular] -> (13Z,16Z)-docosadienoic acid [cytosol]
   Genes: SLC27A6 or FABP3 or SLC27A1 or CD36 or SLC27A3 or FABP2 or FABP1 or FABP7 or FABP5 or SLC27A4 or FABP6 or FABP4 or FABP12 or FABP9

1560. HMR 0435
   (13Z,16Z)-docosadienoic acid [cytosol] + ATP [cytosol] + H2O [cytosol] -> (13Z,16Z)-docosadienoic acid [extracellular] + ADP [cytosol] + H+ [cytosol] + Pi [cytosol]
   Genes: ABCA1

1561. HMR_0424
   (4Z,7Z,10Z,13Z,16Z)-DPA [extracellular] -> (4Z,7Z,10Z,13Z,16Z)-DPA [cytosol]
   Genes: SLC27A6 or FABP3 or SLC27A1 or CD36 or SLC27A3 or FABP2 or FABP1 or FABP7 or FABP5 or SLC27A4 or FABP6 or FABP4 or FABP12 or FABP9

1562. HMR 0427
   (4Z,7Z,10Z,13Z,16Z)-DPA [cytosol] + ATP [cytosol] + H2O [cytosol] -> (4Z,7Z,10Z,13Z,16Z)-DPA [extracellular] + ADP [cytosol] + H+ [cytosol] + Pi [cytosol]
   Genes: ABCA1

1563. HMR_0274
   (6Z,9Z)-octadecadienoic acid [extracellular] -> (6Z,9Z)-octadecadienoic acid [cytosol]
   Genes: SLC27A6 or FABP3 or SLC27A1 or CD36 or SLC27A3 or FABP2 or FABP1 or FABP7 or FABP5 or SLC27A4 or FABP6 or FABP4 or FABP12 or FABP9

1564. HMR 0277
   (6Z,9Z)-octadecadienoic acid [cytosol] + ATP [cytosol] + H2O [cytosol] -> (6Z,9Z)-octadecadienoic acid [extracellular] + ADP [cytosol] + H+ [cytosol] + Pi [cytosol]
   Genes: ABCA1

1565. HMR_0420
   (6Z,9Z,12Z,15Z,18Z)-TPA [extracellular] -> (6Z,9Z,12Z,15Z,18Z)-TPA [cytosol]
   Genes: SLC27A6 or FABP3 or SLC27A1 or CD36 or SLC27A3 or FABP2 or FABP1 or FABP7 or FABP5 or SLC27A4 or FABP6 or FABP4 or FABP12 or FABP9

1566. HMR 0423
   (6Z,9Z,12Z,15Z,18Z)-TPA [cytosol] + ATP [cytosol] + H2O [cytosol] -> (6Z,9Z,12Z,15Z,18Z)-TPA [extracellular] + ADP [cytosol] + H+ [cytosol] + Pi [cytosol]
   Genes: ABCA1

1567. HMR_0372
   (6Z,9Z,12Z,15Z,18Z,21Z)-THA [extracellular] -> (6Z,9Z,12Z,15Z,18Z,21Z)-THA [cytosol]
   Genes: SLC27A6 or FABP3 or SLC27A1 or CD36 or SLC27A3 or FABP2 or FABP1 or FABP7 or FABP5 or SLC27A4 or FABP6 or FABP4 or FABP12 or FABP9

1568. HMR 0375
   (6Z,9Z,12Z,15Z,18Z,21Z)-THA [cytosol] + ATP [cytosol] + H2O [cytosol] -> (6Z,9Z,12Z,15Z,18Z,21Z)-THA [extracellular] + ADP [cytosol] + H+ [cytosol] + Pi [cytosol]
   Genes: ABCA1

1569. HMR 0270
   (7Z)-octadecenoic acid [extracellular] -> (7Z)-octadecenoic acid [cytosol]
   Genes: SLC27A6 or FABP3 or SLC27A1 or CD36 or SLC27A3 or FABP2 or FABP1 or FABP7 or FABP5 or SLC27A4 or FABP6 or FABP4 or FABP12 or FABP9

1570. HMR 0273
   (7Z)-octadecenoic acid [cytosol] + ATP [cytosol] + H2O [cytosol] -> (7Z)-octadecenoic acid [extracellular] + ADP [cytosol] + H+ [cytosol] + Pi [cytosol]
   Genes: ABCA1

1571. HMR 0203
   (7Z)-tetradecenoic acid [extracellular] -> (7Z)-tetradecenoic acid [cytosol]
   Genes: SLC27A6 or FABP3 or SLC27A1 or CD36 or SLC27A3 or FABP2 or FABP1 or FABP7 or FABP5 or SLC27A4 or FABP6 or FABP4 or FABP12 or FABP9

1572. HMR 0207
   (7Z)-tetradecenoic acid [cytosol] + ATP [cytosol] + H2O [cytosol] -> (7Z)-tetradecenoic acid [extracellular] + ADP [cytosol] + H+ [cytosol] + Pi [cytosol]
   Genes: ABCA1

1573. HMR_0199
   (9E)-tetradecenoic acid [extracellular] -> (9E)-tetradecenoic acid [cytosol]
   Genes: SLC27A6 or FABP3 or SLC27A1 or CD36 or SLC27A3 or FABP2 or FABP1 or FABP7 or FABP5 or SLC27A4 or FABP6 or FABP4 or FABP12 or FABP9

1574. HMR_0202
   (9E)-tetradecenoic acid [cytosol] + ATP [cytosol] + H2O [cytosol] -> (9E)-tetradecenoic acid [extracellular] + ADP [cytosol] + H+ [cytosol] + Pi [cytosol]
   Genes: ABCA1

1575. HMR_0416
   (9Z,12Z,15Z,18Z)-TTA [extracellular] -> (9Z,12Z,15Z,18Z)-TTA [cytosol]
   Genes: SLC27A6 or FABP3 or SLC27A1 or CD36 or SLC27A3 or FABP2 or FABP1 or FABP7 or FABP5 or SLC27A4 or FABP6 or FABP4 or FABP12 or FABP9

1576. HMR 0419
   (9Z,12Z,15Z,18Z)-TTA [cytosol] + ATP [cytosol] + H2O [cytosol] -> (9Z,12Z,15Z,18Z)-TTA [extracellular] + ADP [cytosol] + H+ [cytosol] + Pi [cytosol]
   Genes: ABCA1

1577. HMR_0368
   (9Z,12Z,15Z,18Z,21Z)-TPA [extracellular] -> (9Z,12Z,15Z,18Z,21Z)-TPA [cytosol]
   Genes: SLC27A6 or FABP3 or SLC27A1 or CD36 or SLC27A3 or FABP2 or FABP1 or FABP7 or FABP5 or SLC27A4 or FABP6 or FABP4 or FABP12 or FABP9

1578. HMR 0371
   (9Z,12Z,15Z,18Z,21Z)-TPA [cytosol] + ATP [cytosol] + H2O [cytosol] -> (9Z,12Z,15Z,18Z,21Z)-TPA [extracellular] + ADP [cytosol] + H+ [cytosol] + Pi [cytosol]
   Genes: ABCA1

1579. HMR 0388
   10,13,16,19-docosatetraenoic acid [extracellular] -> 10,13,16,19-docosatetraenoic acid [cytosol]
   Genes: SLC27A6 or FABP3 or SLC27A1 or CD36 or SLC27A3 or FABP2 or FABP1 or FABP7 or FABP5 or SLC27A4 or FABP6 or FABP4 or FABP12 or FABP9

1580. HMR 0391
   10,13,16,19-docosatetraenoic acid [cytosol] + ATP [cytosol] + H2O [cytosol] -> 10,13,16,19-docosatetraenoic acid [extracellular] + ADP [cytosol] + H+ [cytosol] + Pi [cytosol]
   Genes: ABCA1

1581. HMR 0436
   10,13,16-docosatriynoic acid [extracellular] -> 10,13,16-docosatriynoic acid [cytosol]
   Genes: SLC27A6 or FABP3 or SLC27A1 or CD36 or SLC27A3 or FABP2 or FABP1 or FABP7 or FABP5 or SLC27A4 or FABP6 or FABP4 or FABP12 or FABP9

1582. HMR 0439
   10,13,16-docosatriynoic acid [cytosol] + ATP [cytosol] + H2O [cytosol] -> 10,13,16-docosatriynoic acid [extracellular] + ADP [cytosol] + H+ [cytosol] + Pi [cytosol]
   Genes: ABCA1

1583. HMR 0392
   12,15,18,21-tetracosatetraenoic acid [extracellular] -> 12,15,18,21-tetracosatetraenoic acid [cytosol]
   Genes: SLC27A6 or FABP3 or SLC27A1 or CD36 or SLC27A3 or FABP2 or FABP1 or FABP7 or FABP5 or SLC27A4 or FABP6 or FABP4 or FABP12 or FABP9

1584. HMR 0395
   12,15,18,21-tetracosatetraenoic acid [cytosol] + ATP [cytosol] + H2O [cytosol] -> 12,15,18,21-tetracosatetraenoic acid [extracellular] + ADP [cytosol] + H+ [cytosol] + Pi [cytosol]
   Genes: ABCA1

1585. HMR 0384
   13,16,19-docosatrienoic acid [extracellular] -> 13,16,19-docosatrienoic acid [cytosol]
   Genes: SLC27A6 or FABP3 or SLC27A1 or CD36 or SLC27A3 or FABP2 or FABP1 or FABP7 or FABP5 or SLC27A4 or FABP6 or FABP4 or FABP12 or FABP9

1586. HMR 0387
   13,16,19-docosatrienoic acid [cytosol] + ATP [cytosol] + H2O [cytosol] -> 13,16,19-docosatrienoic acid [extracellular] + ADP [cytosol] + H+ [cytosol] + Pi [cytosol]
   Genes: ABCA1

1587. HMR 0232
   7-palmitoleic acid [extracellular] -> 7-palmitoleic acid [cytosol]
   Genes: SLC27A6 or FABP3 or SLC27A1 or CD36 or SLC27A3 or FABP2 or FABP1 or FABP7 or FABP5 or SLC27A4 or FABP6 or FABP4 or FABP12 or FABP9

1588. HMR 0235
   7-palmitoleic acid [cytosol] + ATP [cytosol] + H2O [cytosol] -> 7-palmitoleic acid [extracellular] + ADP [cytosol] + H+ [cytosol] + Pi [cytosol]
   Genes: ABCA1

1589. HMR 0300
   8,11-eicosadienoic acid [extracellular] -> 8,11-eicosadienoic acid [cytosol]
   Genes: SLC27A6 or FABP3 or SLC27A1 or CD36 or SLC27A3 or FABP2 or FABP1 or FABP7 or FABP5 or SLC27A4 or FABP6 or FABP4 or FABP12 or FABP9

1590. HMR 0303
   8,11-eicosadienoic acid [cytosol] + ATP [cytosol] + H2O [cytosol] -> 8,11-eicosadienoic acid [extracellular] + ADP [cytosol] + H+ [cytosol] + Pi [cytosol]
   Genes: ABCA1

1591. HMR 0296
   9-eicosenoic acid [extracellular] -> 9-eicosenoic acid [cytosol]
   Genes: SLC27A6 or FABP3 or SLC27A1 or CD36 or SLC27A3 or FABP2 or FABP1 or FABP7 or FABP5 or SLC27A4 or FABP6 or FABP4 or FABP12 or FABP9

1592. HMR 0299
   9-eicosenoic acid [cytosol] + ATP [cytosol] + H2O [cytosol] -> 9-eicosenoic acid [extracellular] + ADP [cytosol] + H+ [cytosol] + Pi [cytosol]
   Genes: ABCA1

1593. HMR 0244
   9-heptadecylenic acid [extracellular] -> 9-heptadecylenic acid [cytosol]
   Genes: SLC27A6 or FABP3 or SLC27A1 or CD36 or SLC27A3 or FABP2 or FABP1 or FABP7 or FABP5 or SLC27A4 or FABP6 or FABP4 or FABP12 or FABP9

1594. HMR 0247
   9-heptadecylenic acid [cytosol] + ATP [cytosol] + H2O [cytosol] -> 9-heptadecylenic acid [extracellular] + ADP [cytosol] + H+ [cytosol] + Pi [cytosol]
   Genes: ABCA1

1595. HMR_0412
   adrenic acid [extracellular] -> adrenic acid [cytosol]
   Genes: SLC27A6 or FABP3 or SLC27A1 or CD36 or SLC27A3 or FABP2 or FABP1 or FABP7 or FABP5 or SLC27A4 or FABP6 or FABP4 or FABP12 or FABP9

1596. HMR 0415
   adrenic acid [cytosol] + ATP [cytosol] + H2O [cytosol] -> ADP [cytosol] + adrenic acid [extracellular] + H+ [cytosol] + Pi [cytosol]
   Genes: ABCA1

1597. HMR_8944, EC 6.2.1.-
   adrenic acid [extracellular] + Na+ [extracellular] -> adrenic acid [cytosol] + Na+ [cytosol]
   Genes: SLC27A6 or SLC27A1 or SLC27A3 or SLC27A4

1598. HMR_0312
   behenic acid [extracellular] -> behenic acid [cytosol]
   Genes: SLC27A6 or FABP3 or SLC27A1 or CD36 or SLC27A3 or FABP2 or FABP1 or FABP7 or FABP5 or SLC27A4 or FABP6 or FABP4 or FABP12 or FABP9

1599. HMR 0317
   ATP [cytosol] + behenic acid [cytosol] + H2O [cytosol] -> ADP [cytosol] + behenic acid [extracellular] + H+ [cytosol] + Pi [cytosol]
   Genes: ABCA1

1600. HMR_0340
   cerotic acid [extracellular] -> cerotic acid [cytosol]
   Genes: SLC27A6 or FABP3 or SLC27A1 or CD36 or SLC27A3 or FABP2 or FABP1 or FABP7 or FABP5 or SLC27A4 or FABP6 or FABP4 or FABP12 or FABP9

1601. HMR 0343
   ATP [cytosol] + cerotic acid [cytosol] + H2O [cytosol] -> ADP [cytosol] + cerotic acid [extracellular] + H+ [cytosol] + Pi [cytosol]
   Genes: ABCA1

1602. HMR 0322
   cis-cetoleic acid [extracellular] -> cis-cetoleic acid [cytosol]
   Genes: SLC27A6 or FABP3 or SLC27A1 or CD36 or SLC27A3 or FABP2 or FABP1 or FABP7 or FABP5 or SLC27A4 or FABP6 or FABP4 or FABP12 or FABP9

1603. HMR 0325
   ATP [cytosol] + cis-cetoleic acid [cytosol] + H2O [cytosol] -> ADP [cytosol] + cis-cetoleic acid [extracellular] + H+ [cytosol] + Pi [cytosol]
   Genes: ABCA1

1604. HMR_0318
   cis-erucic acid [extracellular] -> cis-erucic acid [cytosol]
   Genes: SLC27A6 or FABP3 or SLC27A1 or CD36 or SLC27A3 or FABP2 or FABP1 or FABP7 or FABP5 or SLC27A4 or FABP6 or FABP4 or FABP12 or FABP9

1605. HMR 0321
   ATP [cytosol] + cis-erucic acid [cytosol] + H2O [cytosol] -> ADP [cytosol] + cis-erucic acid [extracellular] + H+ [cytosol] + Pi [cytosol]
   Genes: ABCA1

1606. HMR 0292
   cis-gondoic acid [extracellular] -> cis-gondoic acid [cytosol]
   Genes: SLC27A6 or FABP3 or SLC27A1 or CD36 or SLC27A3 or FABP2 or FABP1 or FABP7 or FABP5 or SLC27A4 or FABP6 or FABP4 or FABP12 or FABP9

1607. HMR_0295
   ATP [cytosol] + cis-gondoic acid [cytosol] + H2O [cytosol] -> ADP [cytosol] + cis-gondoic acid [extracellular] + H+ [cytosol] + Pi [cytosol]
   Genes: ABCA1